One subsystem of Path2Models BMID000000142100, a genome-scale metabolic model of Chlamydia psittaci C19/98: 4 reactions and 1 gene.
The model assigns no subsystems; reactions are grouped by the KEGG pathway of their KEGG reaction, so a group may be only a fragment of its pathway. Arrows are two-way because the pipeline did not curate directions.

1. ATP:D-tagatose-6-phosphate 1-phosphotransferase, EC 2.7.1.11, 2.7.1.144, 2.7.1.145, 2.7.1.56
   H(+) + D-tagatose 1,6-bisphosphate + ADP ⇌ ATP + D-tagatofuranose 6-phosphate(2-)  (intracellular)
   Genes: CPS0C_0660
   KEGG R03236

2. CTP:D-Tagatose 6-phosphate 1-phosphotransferase, EC 2.7.1.11
   2 H(+) + D-tagatose 1,6-bisphosphate + CDP ⇌ CTP(3-) + D-tagatofuranose 6-phosphate(2-)  (intracellular)
   Genes: CPS0C_0660
   KEGG R03237

3. UTP:D-Tagatose 6-phosphate 1-phosphotransferase, EC 2.7.1.11
   2 H(+) + D-tagatose 1,6-bisphosphate + UDP ⇌ UTP (3-) + D-tagatofuranose 6-phosphate(2-)  (intracellular)
   Genes: CPS0C_0660
   KEGG R03238

4. ITP:D-Tagatose 6-phosphate 1-phosphotransferase, EC 2.7.1.11
   2 H(+) + D-tagatose 1,6-bisphosphate + IDP ⇌ ITP(3-) + D-tagatofuranose 6-phosphate(2-)  (intracellular)
   Genes: CPS0C_0660
   KEGG R03239

Subsystem: Galactose metabolism